Reactions with no subsystem in Streptococcus suis (strain 05ZYH33) (part 3 of 3)
Subsystem of Path2Models BMID000000141625, a genome-scale metabolic model of Streptococcus suis (strain 05ZYH33). It holds 430 reactions and 256 genes.

- oligopeptide ⇌ a peptide in the intracellular. MNXR61783_i (EC 3.4.21.83, 3.4.24.16, 3.4.24.70), encoded by MetaCyc_GHI8_1035_MONOMER or MetaCyc_GHI8_1739_MONOMER.
- H2O + a peptide with a leader sequence ⇌ a leader sequence + a peptide in the intracellular. MNXR61786_i (EC 3.4.21.89), encoded by MetaCyc_GHI8_287_MONOMER or MetaCyc_GHI8_531_MONOMER or MetaCyc_GHI8_559_MONOMER or MetaCyc_GHI8_608_MONOMER.
- H2O + protein polypeptide chain ⇌ a peptide + dipeptide in the intracellular. MNXR61754_i (EC 3.4.14.11), encoded by MetaCyc_GHI8_259_MONOMER.
- H2O + tripeptide ⇌ an L-amino acid + dipeptide in the intracellular. MNXR61746_i (EC 3.4.11.4), encoded by MetaCyc_GHI8_1188_MONOMER.
- H2O + a peptide ⇌ an L-amino acid + a peptide in the intracellular. MNXR61739_i (EC 3.4.11.1, 3.4.11.14, 3.4.11.16, 3.4.11.9, 3.4.16.5, 3.4.17.1, 3.4.17.18, 3.4.17.19), encoded by MetaCyc_GHI8_1433_MONOMER or MetaCyc_GHI8_1886_MONOMER or MetaCyc_GHI8_2011_MONOMER.
- H2O + peptidoglycan ⇌ N-acetylmuramate + a peptide in the intracellular. MNXR61806_i (EC 3.4.24.32, 3.5.1.28), encoded by MetaCyc_GHI8_1354_MONOMER.
- H2O + a 5-oxoprolyl-peptide ⇌ a peptide + 5-oxo-L-prolinate in the intracellular. MNXR61767_i (EC 3.4.19.3, 3.4.19.6), encoded by MetaCyc_GHI8_854_MONOMER.
- a biotinylated [BCCP monomer] + diphosphate(3-) + AMP ⇌ a [biotin-carboxyl-carrier protein monomer] + ATP + biotin in the intracellular. MNXR20176_i (EC 6.3.4.15), encoded by MetaCyc_GHI8_1685_MONOMER.
- H2O + dCTP(3-) + an oxidized flavodoxin ⇌ a reduced flavodoxin + CTP(3-) in the intracellular. MNXR24363_i, encoded by MetaCyc_GHI8_789_MONOMER.
- H2O + dATP + an oxidized flavodoxin ⇌ ATP + a reduced flavodoxin in the intracellular. MNXR24365_i, encoded by MetaCyc_GHI8_789_MONOMER.
- H2O + dGTP(3-) + an oxidized flavodoxin ⇌ a reduced flavodoxin + GTP in the intracellular. MNXR24366_i, encoded by MetaCyc_GHI8_789_MONOMER.
- H2O + an oxidized flavodoxin + dUTP(3-) ⇌ UTP (3-) + a reduced flavodoxin in the intracellular. MNXR24364_i, encoded by MetaCyc_GHI8_789_MONOMER.
- H(+) + 2 H(+) + UMP(2-) + 2 phosphate ⇌ UTP (3-) + 2 H2O in the intracellular. MNXR14429_i (EC 3.1.3.2, 3.6.1.29, 3.6.1.5), no gene assigned.
- H(+) + ADP + 3-(3-sn-phosphatidyl)-sn-glycerol 1-phosphate ⇌ ATP + sn-glycerol 3-phosphate(2-) in the intracellular. MNXR63889_i, encoded by MetaCyc_GHI8_1239_MONOMER.
- sn-glycerol 1-phosphate(2-) + a diacylglycerol prolipoprotein ⇌ a prolipoprotein + sn-glycerol 3-phosphate(2-) in the intracellular. MNXR63856_i, encoded by MetaCyc_GHI8_1665_MONOMER.
- a prolipoprotein + H2O ⇌ a cleaved lipoprotein signal peptide + lipoprotein in the intracellular. MNXR61799_i (EC 3.4.23.36), encoded by MetaCyc_GHI8_559_MONOMER.
- keto-D-fructuronate ⇌ D-glucuronate in the intracellular. MNXR61965_i (EC 5.3.1.12), encoded by MetaCyc_GHI8_1218_MONOMER or MetaCyc_GHI8_1219_MONOMER.
- H2O + oxaloacetate + propanoyl-CoA ⇌ H(+) + CoA + (2S,3S)-2-methylcitrate(3-) in the intracellular. MNXR61478_i (EC 2.3.3.5), encoded by MetaCyc_GHI8_1263_MONOMER.
- (5-hydroxyindol-3-yl)acetaldehyde + L-cysteine zwitterion ⇌ 5-hydroxyindole thiazolidine carboxylate + H2O in the intracellular. MNXR21031_i, no gene assigned.
- H(+) + HSO(3)(-) ⇌ HSO(3)(-) in the intracellular. MNXR23192_i, no gene assigned.
- CoA + O-succinyl-L-homoserinate(1-) ⇌ L-homoserine zwitterion + succinyl-CoA in the intracellular. MNXR61980_i (EC 2.3.1.46), encoded by MetaCyc_GHI8_1366_MONOMER.
- H2O + (S)-2,3,4,5-tetrahydrodipicolinate(2-) + succinyl-CoA ⇌ CoA + L-2-succinylamino-6-oxoheptanedioate(3-) in the intracellular. MNXR64196_i (EC 2.3.1.117), encoded by MetaCyc_GHI8_2105_MONOMER or MetaCyc_GHI8_2107_MONOMER.
- undecaprenyldiphosphonato-N-acetyl-(N-acetylglucosaminyl)muramoyl-L-alanyl-gamma-D-glutamyl-L-lysyl-D-alanyl-D-alanine + peptidoglycan ⇌ peptidoglycan + Undecaprenyl diphosphate in the intracellular. MNXR61525_i (EC 2.4.1.129), encoded by MetaCyc_GHI8_474_MONOMER.
- H2O + peptidoglycan ⇌ N-acetyl-D-glucosamine + a peptidoglycan with cleaved N-acetyl-glucosamine in the intracellular. MNXR61699_i (EC 3.2.1.17), encoded by MetaCyc_GHI8_1353_MONOMER.
- a peptidoglycan dimer (meso-diaminopimelate containing) + 2 H2O ⇌ a peptidoglycan with D,D cross-links (meso-diaminopimelate containing) + 2 D-alanine zwitterion + Undecaprenyl diphosphate in the intracellular. MNXR62348_i (EC 3.4.16.4), encoded by MetaCyc_GHI8_1802_MONOMER.
- H(+) + a peptidoglycan tetramer with L,D cross-links (L-lys-D-Asn-L-Lys) + 4 D-alanine zwitterion + Undecaprenyl diphosphate ⇌ 2 a peptidoglycan dimer (tetrapeptide) + 3 H2O in the intracellular. MNXR62356_i (EC 3.4.16.-), no gene assigned.
- 4 H2O + 2 a peptidoglycan dimer (mycobacteria) ⇌ H(+) + a peptidoglycan with D,D cross-links (mycobacteria) + 4 D-alanine zwitterion + ω, mono-trans,octa-cis-decaprenyl diphosphate in the intracellular. MNXR21182_i, encoded by MetaCyc_GHI8_474_MONOMER.
- H(+) + ω, mono-trans,octa-cis-decaprenyl diphosphate + a peptidoglycan dimer (mycobacteria) ⇌ 2 N-acetylglucosamine--N-acetylmuramyl-(pentapeptide) pyrophosphoryl-decaprenol in the intracellular. MNXR21372_i (EC 2.4.1.-), encoded by MetaCyc_GHI8_474_MONOMER.
- H(+) + N-acetylglucosamine--N-acetylmuramyl-(pentapeptide) pyrophosphoryl-decaprenol + UDP ⇌ N-acetylmuramoyl-pentapeptide-diphospho-decaprenol + UDP-N-acetyl-alpha-D-glucosamine(2-) in the intracellular. MNXR62270_i (EC 2.4.1.227), encoded by MetaCyc_GHI8_537_MONOMER.
- UDP-N-acetylmuramoyl-L-alanyl-D-glutamyl-6-carboxy-L-lysyl-D-alanyl-D-alanine + trans,octacis-decaprenyl phosphate ⇌ N-acetylmuramoyl-pentapeptide-diphospho-decaprenol + UMP(2-) in the intracellular. MNXR62269_i (EC 2.7.8.-), encoded by MetaCyc_GHI8_1801_MONOMER.
- UDP-N-acetylmuramoyl-L-alanyl-gamma-D-glutamyl-L-lysyl-D-alanyl-D-alanine(3-) + ditrans,octacis-undecaprenyl phosphate ⇌ undecaprenyldiphosphonato-N-acetylmuramoyl-L-alanyl-D-gamma-glutamyl-L-lysyl-D-alanyl-D-alanine + UMP(2-) in the intracellular. MNXR36198_i (EC 2.7.8.13), encoded by MetaCyc_GHI8_1801_MONOMER.
- ditrans,octacis-undecaprenyl phosphate + UDP-N-acetylmuramoyl-L-alanyl-γ-D-glutamyl-L-lysyl-D-alanine ⇌ N-acetylmuramoyl-L-alanyl-γ-D-glutamyl-L-lysyl- D-alanyl-diphosphoundecaprenol + UMP(2-) in the intracellular. MNXR37391_i (EC 2.7.8.13), encoded by MetaCyc_GHI8_1801_MONOMER.
- H(+) + N-acetylmuramoyl-L-alanyl-D-glutamyl-L-lysyl-D-alanine-diphosphoundecaprenyl-N-acetylglucosamine + UDP ⇌ N-acetylmuramoyl-L-alanyl-γ-D-glutamyl-L-lysyl- D-alanyl-diphosphoundecaprenol + UDP-N-acetyl-alpha-D-glucosamine(2-) in the intracellular. MNXR62354_i (EC 2.4.1.227), encoded by MetaCyc_GHI8_537_MONOMER.
- 4 H2O + 2 a peptidoglycan dimer (mycobacteria) ⇌ H(+) + a peptidoglycan with L,D cross-links (mycobacteria) + 4 D-alanine zwitterion + ω, mono-trans,octa-cis-decaprenyl diphosphate in the intracellular. MNXR21181_i, no gene assigned.
- H(+) + a peptidoglycan with D,D cross-link (E. faecium) + 4 D-alanine zwitterion + Undecaprenyl diphosphate ⇌ 2 a peptidoglycan dimer (E. faeciums) + 3 H2O in the intracellular. MNXR62358_i (EC 3.4.16.4), encoded by MetaCyc_GHI8_1802_MONOMER.
- H(+) + a peptidoglycan dimer (E. faeciums) + Undecaprenyl diphosphate ⇌ 2 N-acetylmuramoyl-L-alanyl-D-isoglutaminyl-N-(β-D-asparaginyl)-L-lysyl-D-alanyl-D-alanine-diphosphoundecaprenyl-N-acetylglucosamine in the intracellular. MNXR62357_i (EC 2.4.1.129), no gene assigned.
- D-alanine zwitterion + UDP-N-acetylmuramoyl-L-alanyl-D-glutamyl-meso-2,6-diaminoheptanedioate-D-alanine(4-) ⇌ UDP-N-acetylmuramoyl-L-alanyl-D-glutamyl-6-carboxy-L-lysyl-D-alanyl-D-alanine + H2O in the intracellular. UDP-N-acetylmuramoyl-L-alanyl-D-glutamyl-6-carboxy-L-lysyl-D-alanyl-D-alanine carboxypeptidase (EC 3.4.17.8), encoded by MetaCyc_GHI8_805_MONOMER or MetaCyc_GHI8_1930_MONOMER.
- D-alanine zwitterion + UDP-N-acetylmuramoyl-L-alanyl-γ-D-glutamyl-L-lysyl-D-alanine ⇌ UDP-N-acetylmuramoyl-L-alanyl-gamma-D-glutamyl-L-lysyl-D-alanyl-D-alanine(3-) + H2O in the intracellular. MNXR35070_i (EC 3.4.17.14), encoded by MetaCyc_GHI8_805_MONOMER or MetaCyc_GHI8_1930_MONOMER.
- H(+) + UDP-N-acetylmuramoyl-L-alanyl-gamma-D-glutamyl-L-lysyl-D-alanyl-D-alanine(3-) + ADP + phosphate ⇌ ATP + D-alanyl-D-alanine + UDP-N-acetylmuramoyl-L-alanyl-D-gamma-glutamyl-L-lysine(3-) in the intracellular. MNXR26369_i (EC 6.3.2.10), encoded by MetaCyc_GHI8_1410_MONOMER.
- D-alanine zwitterion + a N-acetylglucosamine--N-acetylmuramyl-(tetrapeptide) pyrophosphoryl-undecaprenol ⇌ a lipid II + H2O in the intracellular. MNXR19851_i (EC 3.4.16.4), encoded by MetaCyc_GHI8_805_MONOMER or MetaCyc_GHI8_1930_MONOMER.
- H(+) + a peptidoglycan dimer (meso-diaminopimelate containing) + Undecaprenyl diphosphate ⇌ 2 N-acetylmuramoyl-L-alanyl-D-glutamyl-meso-2,6-diaminopimelyl-D-alanyl-D-alanine-diphosphoundecaprenyl-N-acetylglucosamine in the intracellular. MNXR63920_i (EC 2.4.1.129), encoded by MetaCyc_GHI8_1802_MONOMER.
- pyruvate + 2-Hydroxyethyl-ThPP ⇌ H(+) + 2-acetyllactate + Thiamine diphosphate in the intracellular. 2-Acetolactate pyruvate-lyase (carboxylating) (EC 2.2.1.6), encoded by SSU05_1887.
- H(+) + AMP + Thiamine diphosphate ⇌ ATP + thiamine(1+) in the intracellular. MNXR57101_i (EC 2.7.6.2), encoded by MetaCyc_GHI8_2052_MONOMER.
- isocitrate(3-) ⇌ citrate in the intracellular. citrate hydroxymutase (EC 4.2.1.3), encoded by SSU05_1205.
- (2S)-2-isopropylmalate(2-) ⇌ (2R,3S)-3-isopropylmalate(2-) in the intracellular. 3-isopropylmalate dehydratase (EC 4.2.1.33), encoded by SSU05_1947 or SSU05_1946 or MetaCyc_GHI8_2007_MONOMER or MetaCyc_GHI8_2006_MONOMER.
- H(+) + 8-oxo-dGTP ⇌ dGTP(3-) + hydroxyl in the intracellular. MNXR62372_i, no gene assigned.
- H(+) + 8-oxo-GTP ⇌ GTP + hydroxyl in the intracellular. MNXR62371_i, no gene assigned.
- H(+) + Fe(2+) + hydrogen peroxide ⇌ Fe(3+) + H2O + hydroxyl in the intracellular. MNXR62621_i, no gene assigned.
- 2 Fe(2+) + 2 dioxygen ⇌ 2 Fe(3+) + 2 superoxide in the intracellular. MNXR22215_i, no gene assigned.
- (S)-4,5-dihydroxypentane-2,3-dione ⇌ (2R,4S)-2-methyl-2,4-dihydroxydihydrofuran-3-one in the intracellular. MNXR62124_i, no gene assigned.
- H2O + (2R,4S)-2-methyl-2,4-dihydroxydihydrofuran-3-one ⇌ (2R,4S)-2-methyltetrahydrofuran-2,3,3,4-tetrol in the intracellular. MNXR62125_i, no gene assigned.
- H(+) + 3-isopropenyl-6-oxoheptanoate ⇌ 7-hydroxy-4-isopropenyl-7-methyloxepan-2-one in the intracellular. MNXR24096_i (EC 1.14.13.105), no gene assigned.
- 2-acylglycerol ⇌ a monoacylglycerol in the intracellular. MNXR63184_i, no gene assigned.
- beta-D-glucose 1-phosphate(2-) ⇌ alpha-D-glucose 1-phosphate(2-) in the intracellular. MNXR37313_i, no gene assigned.
- alpha-D-glucose 1-phosphate(2-) ⇌ a debranched limit dextrin + phosphate in the intracellular. MNXR37839_i (EC 2.4.1.1), encoded by MetaCyc_GHI8_1503_MONOMER or MetaCyc_GHI8_1504_MONOMER.
- beta-D-glucose + a debranched limit dextrin ⇌ a limit dextrin with short branches + H2O in the intracellular. MNXR19762_i (EC 3.2.1.33), no gene assigned.
- limit dextrin ⇌ a limit dextrin with short branches in the intracellular. MNXR63669_i (EC 2.4.1.25), encoded by MetaCyc_GHI8_453_MONOMER or MetaCyc_GHI8_454_MONOMER or MetaCyc_GHI8_2191_MONOMER or MetaCyc_GHI8_2192_MONOMER.
- alpha-maltotriose + alpha-D-glucose 1-phosphate(2-) ⇌ alpha-maltotetraose + phosphate in the intracellular. MNXR39737_i (EC 2.4.1.1), encoded by MetaCyc_GHI8_455_MONOMER or MetaCyc_GHI8_1503_MONOMER or MetaCyc_GHI8_1504_MONOMER.
- beta-D-glucose + alpha-maltotetraose ⇌ alpha-maltotriose + beta-maltose in the intracellular. MNXR39730_i (EC 2.4.1.25), encoded by MetaCyc_GHI8_453_MONOMER or MetaCyc_GHI8_454_MONOMER or MetaCyc_GHI8_2191_MONOMER or MetaCyc_GHI8_2192_MONOMER.
- linear maltodextrin + alpha-D-glucose ⇌ linear maltodextrin + beta-maltose in the intracellular. MNXR62566_i (EC 2.4.1.25), encoded by MetaCyc_GHI8_453_MONOMER or MetaCyc_GHI8_454_MONOMER or MetaCyc_GHI8_2191_MONOMER or MetaCyc_GHI8_2192_MONOMER.
- linear maltodextrin + phosphate ⇌ linear maltodextrin + alpha-D-glucose 1-phosphate(2-) in the intracellular. 1,4-alpha-D-Glucan:orthophosphate alpha-D-glucosyltransferase (EC 2.4.1.1), encoded by MetaCyc_GHI8_1503_MONOMER or MetaCyc_GHI8_1504_MONOMER.
- phosphate + alpha-D-glucose ⇌ alpha-D-glucose 1-phosphate(2-) + alpha-D-glucose in the intracellular. MNXR63885_i (EC 2.4.1.1), encoded by MetaCyc_GHI8_455_MONOMER or MetaCyc_GHI8_1503_MONOMER or MetaCyc_GHI8_1504_MONOMER.
- ADP + alpha-D-glucose ⇌ ADP-D-glucose + alpha-D-glucose in the intracellular. MNXR61972_i (EC 2.4.1.21), encoded by MetaCyc_GHI8_1075_MONOMER.
- alpha-D-glucose ⇌ starch in the intracellular. MNXR63373_i (EC 2.4.1.18), encoded by MetaCyc_GHI8_1076_MONOMER.
- alpha-D-glucose ⇌ glycogen in the intracellular. MNXR61970_i (EC 2.4.1.18), encoded by MetaCyc_GHI8_1076_MONOMER.
- glycogen ⇌ a glucosylated glycogenin in the intracellular. MNXR22897_i (EC 2.4.1.18), encoded by MetaCyc_GHI8_1076_MONOMER.
- a glucosylated glycogenin + UDP ⇌ a glucosylated glycogenin + UDP-D-glucose(2-) in the intracellular. MNXR63367_i (EC 2.4.1.11), encoded by MetaCyc_GHI8_1075_MONOMER.
- limit dextrin + alpha-D-glucose 1-phosphate(2-) ⇌ glycogen + phosphate in the intracellular. MNXR61973_i (EC 2.4.1.1), encoded by MetaCyc_GHI8_455_MONOMER.
- a long-linear glucan + alpha-D-glucose ⇌ a short glucan in the intracellular. MNXR22483_i (EC 2.4.1.25), encoded by MetaCyc_GHI8_453_MONOMER or MetaCyc_GHI8_454_MONOMER or MetaCyc_GHI8_2191_MONOMER or MetaCyc_GHI8_2192_MONOMER.
- beta-D-glucose + alpha-maltoheptaose ⇌ alpha-maltohexaose + beta-maltose in the intracellular. MNXR39733_i, encoded by MetaCyc_GHI8_453_MONOMER or MetaCyc_GHI8_454_MONOMER or MetaCyc_GHI8_2191_MONOMER or MetaCyc_GHI8_2192_MONOMER.
- (S)-4,5-dihydroxypentane-2,3-dione ⇌ (2S,4S)-2-methyl-2,4-dihydroxydihydrofuran-3-one in the intracellular. MNXR20792_i, no gene assigned.
- H2O + (2S,4S)-2-methyl-2,4-dihydroxydihydrofuran-3-one ⇌ (2S,4S)-2-methyl-2,3,3,4-tetrahydroxytetrahydrofuran in the intracellular. MNXR20794_i, no gene assigned.
- H2O + raffinose ⇌ sucrose + alpha-D-galactose in the intracellular. MNXR6513_i (EC 3.2.1.-, 3.2.1.22), encoded by MetaCyc_GHI8_236_MONOMER or MetaCyc_GHI8_1619_MONOMER.
- A + alpha-D-galactose ⇌ H2O + alpha-D-galactoside in the intracellular. MNXR62547_i (EC 3.2.1.22), encoded by MetaCyc_GHI8_236_MONOMER or MetaCyc_GHI8_1619_MONOMER.
- H2O + beta-melibiose ⇌ beta-D-glucose + alpha-D-galactose in the intracellular. MNXR20123_i (EC 3.2.1.22), encoded by MetaCyc_GHI8_236_MONOMER or MetaCyc_GHI8_1619_MONOMER.
- H2O + cis-beta-D-glucosyl-2-hydroxycinnamate ⇌ beta-D-glucose + cis-2-coumarate in the intracellular. MNXR23025_i (EC 3.2.1.21), encoded by MetaCyc_GHI8_2207_MONOMER.
- 2 beta-D-glucose ⇌ beta-cellobiose + H2O in the intracellular. cellobiose glucohydrolase (EC 3.2.1.108, 3.2.1.21, 3.2.1.74), encoded by MetaCyc_GHI8_2207_MONOMER.
- beta-D-glucose + a non glucosylated glucose acceptor ⇌ beta-D-glucoside + H2O in the intracellular. MNXR49061_i (EC 3.2.1.21), encoded by MetaCyc_GHI8_2207_MONOMER.
- H2O + alpha-lactose ⇌ beta-D-glucose + beta-D-galactose in the intracellular. MNXR61892_i (EC 3.2.1.108, 3.2.1.23), encoded by MetaCyc_GHI8_509_MONOMER.
- H2O + beta-D-glucosyl-(1<->1)-ceramide ⇌ N-acylsphingosine + beta-D-glucose in the intracellular. MNXR9813_i (EC 3.2.1.45, 3.2.1.62), encoded by MetaCyc_GHI8_2205_MONOMER.
- H2O + a beta-D-galactoside ⇌ beta-D-galactose + a non galactosylated galactose acceptor in the intracellular. MNXR61701_i (EC 3.2.1.23), encoded by MetaCyc_GHI8_509_MONOMER.
- H(+) + alpha-D-galactose 1-phosphate(2-) + ADP ⇌ ATP + alpha-D-galactose in the intracellular. MNXR20373_i (EC 2.7.1.6), encoded by MetaCyc_GHI8_421_MONOMER.
- ATP + double-stranded DNA ⇌ a negatively supercoiled DNA + ADP + phosphate in the intracellular. MNXR61838_i (EC 5.99.1.3), encoded by MetaCyc_GHI8_1135_MONOMER or MetaCyc_GHI8_1570_MONOMER.
- a negatively supercoiled DNA ⇌ a relaxed DNA in the intracellular. MNXR20040_i (EC 5.99.1.2), encoded by MetaCyc_GHI8_824_MONOMER or MetaCyc_GHI8_1045_MONOMER.
- H(+) + serine zwitterion + phosphate ⇌ H(+) + O-phosphonatooxyserine(2-) + H2O in the intracellular. MNXR56429_i (EC 3.1.3.3), encoded by MetaCyc_GHI8_1568_MONOMER.
- purine ribonucleoside + phosphate ⇌ alpha-D-ribose 1-phosphate(2-) + purine nucleobase in the intracellular. MNXR37237_i (EC 2.4.2.1), encoded by MetaCyc_GHI8_1505_MONOMER or MetaCyc_GHI8_1506_MONOMER.
- H(+) + pyrimidine nucleoside + phosphate ⇌ alpha-D-ribose 1-phosphate(2-) + pyrimidine nucleobase in the intracellular. MNXR62083_i (EC 2.4.2.2), encoded by MetaCyc_GHI8_1146_MONOMER.
- single-stranded DNA ⇌ a short RNA Segment in the intracellular. MNXR63873_i (EC 2.7.7.-), encoded by MetaCyc_GHI8_1001_MONOMER or MetaCyc_GHI8_1489_MONOMER.
- peptidylproline (ω = 180) ⇌ peptidylproline (ω = 0) in the intracellular. MNXR49336_i (EC 5.2.1.8), encoded by MetaCyc_GHI8_1404_MONOMER.
- GlcNAc-1,6-anhMurNAc-L-Ala-γ-D-Glu-DAP-D-Ala + H2O ⇌ N-acetyl-β-D-glucosamine(anhydrous)-N-acetylmuramate + L-alanyl-gamma-D-glutamyl-meso-diaminopimelate-D-alanine in the intracellular. MNXR24228_i (EC 3.5.1.28), encoded by MetaCyc_GHI8_1354_MONOMER.
- H2O + dermatan sulfate ⇌ dermatan sulfate disaccharide in the intracellular. MNXR37433_i (EC 3.2.1.35), encoded by MetaCyc_GHI8_1272_MONOMER or MetaCyc_GHI8_1273_MONOMER or MetaCyc_GHI8_1274_MONOMER or MetaCyc_GHI8_1275_MONOMER.
- H2O + hyaluronate ⇌ hyaluronate β1,4 oligosaccharide in the intracellular. MNXR36895_i (EC 3.2.1.36), encoded by MetaCyc_GHI8_1272_MONOMER or MetaCyc_GHI8_1273_MONOMER or MetaCyc_GHI8_1274_MONOMER or MetaCyc_GHI8_1275_MONOMER.
- H2O + hyaluronate ⇌ hyaluronate in the intracellular. MNXR36894_i (EC 3.2.1.35), encoded by MetaCyc_GHI8_1272_MONOMER or MetaCyc_GHI8_1273_MONOMER or MetaCyc_GHI8_1274_MONOMER or MetaCyc_GHI8_1275_MONOMER.
- H2O + GTP ⇌ H(+) + formate + 7,8-dihydroneopterin 3'-triphosphate(4-) in the intracellular. GTP 7,8-8,9-dihydrolase (EC 3.5.4.16), encoded by MetaCyc_GHI8_1204_MONOMER.
- an N-formyl-L-methionyl-tRNAmet + H2O ⇌ a L-methionylaminoacyl-tRNA + formate in the intracellular. MNXR19949_i (EC 3.5.1.27), encoded by MetaCyc_GHI8_449_MONOMER.
- H2O + formyl-L-methionyl peptide ⇌ H(+) + formate + methionyl peptide in the intracellular. Formyl-L-methionyl peptide amidohydrolase (EC 3.5.1.88), encoded by MetaCyc_GHI8_2004_MONOMER.
- H(+) + N(2)-formyl-N(1)-(5-phospho-D-ribosyl)glycinamide(2-) + ADP + phosphate ⇌ ATP + formate + N(1)-(5-phospho-D-ribosyl)glycinamide(1-) in the intracellular. glycinamide ribonucleotide transformylase (EC 2.1.2.-), encoded by MetaCyc_GHI8_101_MONOMER.
- a DNA segment ⇌ a DNA segment in reverse orientation in the intracellular. MNXR24194_i (EC 5.99.1.-), encoded by MetaCyc_GHI8_130_MONOMER or MetaCyc_GHI8_1012_MONOMER.
- a peptidoglycan polymer ⇌ a peptidoglycan polymer with GlcNAc end + a peptidoglycan polymer with 1,6-anhydromuropeptide end in the intracellular. MNXR24217_i (EC 3.2.1.-), encoded by MetaCyc_GHI8_914_MONOMER.
- an N-acetyl-β-D-hexosaminide + H2O ⇌ an N-acetyl-β-D-hexosamine + A in the intracellular. MNXR61712_i (EC 3.2.1.52), encoded by MetaCyc_GHI8_690_MONOMER.
- H2O + a nucleoside 2',3'-cyclic phosphate ⇌ H(+) + nucleoside 3'-phosphate in the intracellular. Nucleoside-2',3'-cyclic-phosphate 3'-nucleotidohydrolase (EC 3.1.4.16), encoded by MetaCyc_GHI8_2155_MONOMER.
- double-stranded DNA ⇌ a 5'-phosphooligonucleotide in the intracellular. MNXR63859_i (EC 3.1.11.5), encoded by MetaCyc_GHI8_285_MONOMER or MetaCyc_GHI8_286_MONOMER.
- double-stranded DNA ⇌ a 5' phosphodinucleotide + a 5'-phosphooligonucleotide in the intracellular. MNXR61645_i (EC 3.1.21.1), encoded by MetaCyc_GHI8_2028_MONOMER.
- alpha-lactose ⇌ beta-(1->6)-galactobiose in the intracellular. MNXR63914_i (EC 3.2.1.-), encoded by MetaCyc_GHI8_509_MONOMER.
- H2O + 2-methylbut-2-enoyl-CoA ⇌ 2-methyl-3-hydroxybutyryl-CoA in the intracellular. MNXR64201_i (EC 4.2.1.17), encoded by MetaCyc_GHI8_1869_MONOMER.
- H2O + 2,3-dehydroadipyl-CoA ⇌ 3-hydroxyadipyl-CoA in the intracellular. MNXR63951_i (EC 4.2.1.17), encoded by MetaCyc_GHI8_1869_MONOMER.
- a cis-2-enoyl-CoA + H2O ⇌ a (3R)-3-hydroxyacyl-CoA in the intracellular. MNXR22956_i (EC 4.2.1.17), encoded by MetaCyc_GHI8_1869_MONOMER.
- H2O + 4-coumaroyl-CoA ⇌ 3-(4-hydroxyphenyl)-3-hydroxy-propionyl-CoA in the intracellular. MNXR21330_i (EC 4.2.1.17), encoded by MetaCyc_GHI8_1869_MONOMER.
- H2O + a trans-2-enoyl-CoA ⇌ a (3S)-3-hydroxyacyl-CoA in the intracellular. MNXR20333_i (EC 4.2.1.17, 4.2.1.74), encoded by MetaCyc_GHI8_1869_MONOMER.
- H2O + 7H-purine ⇌ 2 H(+) + 8-hydroxypurine in the intracellular. MNXR23438_i, no gene assigned.
- H2O + 8-hydroxypurine ⇌ 6,8-dihydroxypurine in the intracellular. MNXR23439_i, no gene assigned.
- H2O + hypoxanthine ⇌ 6,8-dihydroxypurine in the intracellular. MNXR23436_i, no gene assigned.
- H2O + 6,8-dihydroxypurine ⇌ 4 H(+) + urate in the intracellular. MNXR63612_i, no gene assigned.
- H(+) + guanosine 3',5'-bis(diphosphate) + AMP ⇌ ATP + GDP(2-) in the intracellular. MNXR55552_i (EC 2.7.6.5), encoded by MetaCyc_GHI8_2154_MONOMER.
- H2O + dGDP + an oxidized NrdH glutaredoxin-like protein ⇌ GDP(2-) + a reduced NrdH glutaredoxin-like protein in the intracellular. MNXR63988_i (EC 1.17.4.-), no gene assigned.
- CDP + an oxidized NrdH glutaredoxin-like protein ⇌ H2O + dCDP + a reduced NrdH glutaredoxin-like protein in the intracellular. MNXR62119_i (EC 1.17.4.-), no gene assigned.
- UDP + a reduced NrdH glutaredoxin-like protein ⇌ H2O + dUDP + an oxidized NrdH glutaredoxin-like protein in the intracellular. MNXR63986_i (EC 1.17.4.-), no gene assigned.
- H2O + dADP + an oxidized NrdH glutaredoxin-like protein ⇌ ADP + a reduced NrdH glutaredoxin-like protein in the intracellular. MNXR63987_i (EC 1.17.4.-), no gene assigned.
- H(+) + N-acetyl-D-glucosamine 6-phosphate + ADP ⇌ N-acetyl-beta-D-glucosamine + ATP in the intracellular. MNXR20567_i (EC 2.7.1.59), encoded by MetaCyc_GHI8_892_MONOMER.
- N-acyl-D-glucosamine 6-phosphate ⇌ an N-acyl-D-mannosamine 6-phosphate in the intracellular. MNXR36979_i (EC 5.1.3.9), encoded by MetaCyc_GHI8_1462_MONOMER.
- an AP(apurinic or apyrimidinic) site created by glycosylic bond cleavage ⇌ a damaged DNA (purine or pyrimidine) in the intracellular. MNXR24139_i (EC 3.2.2.23), encoded by MetaCyc_GHI8_1456_MONOMER.
- H2O + a tRNA precursor ⇌ mature tRNA + a single-stranded oligoribonucleotide in the intracellular. MNXR61653_i (EC 3.1.26.11), encoded by MetaCyc_GHI8_1373_MONOMER.
- a tRNA pseudouridine38-40 ⇌ a tRNA uridine38-40 in the intracellular. MNXR48354_i (EC 5.4.99.12), encoded by MetaCyc_GHI8_373_MONOMER.
- DNA combined with exogenous DNA to form a recombinational junction ⇌ resolution of recombinational junction formation of two intact strands in the intracellular. MNXR19655_i (EC 3.1.22.4), encoded by MetaCyc_GHI8_116_MONOMER.
- H2O + Asn-tRNA(Asn) ⇌ 2 H(+) + L-asparagine zwitterion + tRNA(Asn) in the intracellular. MNXR62606_i (EC 3.1.1.29), encoded by MetaCyc_GHI8_75_MONOMER.
- H2O + N-substituted aminoacyl-tRNA ⇌ an N-substituted amino acid + polynucleotide in the intracellular. MNXR61873_i (EC 3.1.1.29), encoded by MetaCyc_GHI8_75_MONOMER.
- polynucleotide ⇌ tRNA containing 5,6-dihydrouridine in the intracellular. MNXR63853_i, encoded by MetaCyc_GHI8_2030_MONOMER.
- ADP + single-stranded DNA + phosphate ⇌ a supercoiled duplex DNA + ATP in the intracellular. MNXR63871_i, encoded by MetaCyc_GHI8_2218_MONOMER or MetaCyc_GHI8_2219_MONOMER.
- an insertion sequence element IS30 ⇌ an insertion sequence IS30 with integrated transposon in the intracellular. MNXR24206_i (EC 2.7.7.-), encoded by MetaCyc_GHI8_120_MONOMER or MetaCyc_GHI8_121_MONOMER or MetaCyc_GHI8_643_MONOMER or MetaCyc_GHI8_645_MONOMER or MetaCyc_GHI8_647_MONOMER or MetaCyc_GHI8_648_MONOMER or MetaCyc_GHI8_669_MONOMER or MetaCyc_GHI8_670_MONOMER or MetaCyc_GHI8_671_MONOMER or MetaCyc_GHI8_870_MONOMER or MetaCyc_GHI8_1019_MONOMER or MetaCyc_GHI8_1158_MONOMER or MetaCyc_GHI8_1159_MONOMER or MetaCyc_GHI8_1181_MONOMER or MetaCyc_GHI8_1286_MONOMER or MetaCyc_GHI8_1405_MONOMER or MetaCyc_GHI8_1483_MONOMER or MetaCyc_GHI8_1484_MONOMER or MetaCyc_GHI8_1485_MONOMER or MetaCyc_GHI8_1567_MONOMER or MetaCyc_GHI8_1668_MONOMER or MetaCyc_GHI8_1703_MONOMER or MetaCyc_GHI8_1705_MONOMER or MetaCyc_GHI8_1706_MONOMER or MetaCyc_GHI8_1923_MONOMER or MetaCyc_GHI8_1973_MONOMER or MetaCyc_GHI8_2180_MONOMER.
- H2O + a glycopeptide-D-mannosyl-N4-(N-acetyl-D-glucosaminyl)2-asparagine ⇌ a glycopeptide-D-mannosyl-N4-N-acetyl-D-glucosamine + N-acetyl-D-glucosamine-asparagine in the intracellular. MNXR61732_i (EC 3.2.1.96), encoded by MetaCyc_GHI8_1982_MONOMER.
- (6R)-5,10-methenyltetrahydrofolate + ADP + phosphate ⇌ (6S)-5-formyltetrahydrofolate(2-) + ATP in the intracellular. MNXR2316_i (EC 6.3.3.2), encoded by MetaCyc_GHI8_2103_MONOMER.
- H(+) + a kanamycin-3-phosphate + ADP ⇌ kanamycins + ATP in the intracellular. MNXR20475_i (EC 2.7.1.95), encoded by MetaCyc_GHI8_2049_MONOMER.
- H2O + a protein-L-tyrosine phosphate ⇌ a [protein]-L-tyrosine + phosphate in the intracellular. MNXR20666_i (EC 3.1.3.48), encoded by MetaCyc_GHI8_1751_MONOMER.
- ATP + protein polypeptide chain ⇌ a phosphoprotein + ADP in the intracellular. ATP:protein phosphotransferase (EC 2.7.1.13, 2.7.11.1, 2.7.11.10, 2.7.11.11, 2.7.11.12, 2.7.11.13, 2.7.11.17, 2.7.11.21, 2.7.11.22, 2.7.11.24, 2.7.11.25, 2.7.11.30, 2.7.11.8, 2.7.11.9, 2.7.12.1, 2.7.12.2), encoded by MetaCyc_GHI8_489_MONOMER.
- crotonoyl-CoA(4-) + a reduced electron-transfer flavoprotein ⇌ an oxidized electron-transfer flavoprotein + butanoyl-CoA in the intracellular. MNXR20180_i (EC 1.3.8.1), no gene assigned.
- acetoacetate + butanoyl-CoA ⇌ butyrate + acetoacetyl-CoA in the intracellular. MNXR61623_i (EC 2.8.3.9), no gene assigned.
- glycine + L-tyrosine zwitterion + L-aspartate(1-) + L-lysinium(1+) + L-threonine zwitterion + L-isoleucine zwitterion + L-leucine zwitterion + L-valine zwitterion + L-argininium(1+) + L-asparagine zwitterion + glutamate(1-) + L-glutamine zwitterion + L-proline + L-histidine zwitterion + L-alanine zwitterion + L-serine + L-cysteine zwitterion + L-methionine zwitterion + L-phenylalanine + L-tryptophan zwitterion + AMP + GMP(3-) + CMP + UMP(2-) + dAMP + dGMP(2-) + dCMP(2-) + dTMP + glycogen + ATP → ADP + phosphate + biomass in the biomass. BIOMASS_REACTION, no gene assigned.